Pentose phosphate pathway in Acinetobacter baumannii 3990
Subsystem of AGORA2 Acinetobacter baumannii 3990, a genome-scale metabolic model of Acinetobacter baumannii 3990, version 2.01. It holds 16 reactions and 14 genes.

reaction | equation | compartment | EC | gene rule | PMID
Deoxyribokinase | ATP + 2-deoxy-D-ribose => 2-deoxy-D-ribose 5-phosphate(2-) + ADP + proton | cytosol | 2.7.1.15 | AB3990_RS0101085 | -
Sedoheptulose 1,7-bisphosphate D-glyceraldehyde-3-phosphate-lyase | Sedoheptulose 1,7-bisphosphate <=> Dihydroxyacetone phosphate + D-Erythrose 4-phosphate | cytosol | 4.1.2.13 | AB3990_RS0101575 | -
Transaldolase | Glyceraldehyde 3-phosphate + Sedoheptulose 7-phosphate <=> D-Erythrose 4-phosphate + D-Fructose 6-phosphate | cytosol | 2.2.1.2 | 886888.3.3091_41.peg | -
Transketolase | D-Erythrose 4-phosphate + D-xylulose 5-phosphate(2-) <=> D-Fructose 6-phosphate + Glyceraldehyde 3-phosphate | cytosol | 2.2.1.1 | 886888.3.2400_44.peg or 886888.3.2401_43.peg or 886888.3.2716_42.peg | -
2-dehydro-3-deoxy-D-gluconate-6-phosphate | 2-Dehydro-3-deoxy-D-gluconate 6-phosphate <=> Glyceraldehyde 3-phosphate + Pyruvate | cytosol | 4.1.2.14 | 886888.3.132_1.peg | -
Transketolase | alpha-D-Ribose 5-phosphate + D-xylulose 5-phosphate(2-) <=> Glyceraldehyde 3-phosphate + Sedoheptulose 7-phosphate | cytosol | 2.2.1.1 | 886888.3.2400_44.peg or 886888.3.2401_43.peg or 886888.3.2716_42.peg | -
Glucose dehydrogenase (ubiquinone-8 as acceptor), periplasmatic | D-glucose [periplasm] + Water [periplasm] + Ubiquinone-8 [cytosol] => D-gluconate [periplasm] + proton [periplasm] + Ubiquinol-8 [cytosol] | several | - | - | -
gluconokinase | ATP + D-gluconate => 6-Phospho-D-gluconate + ADP + proton | cytosol | 2.7.1.12 | AB3990_RS0100620 | -
6-phosphogluconate dehydratase | 6-Phospho-D-gluconate => 2-Dehydro-3-deoxy-D-gluconate 6-phosphate + Water | cytosol | 4.2.1.12 | 886888.3.133_2.peg | -
beta-D-Glucose:quinone 1-oxoreductase (menaquinone) | beta D-glucose + Menaquinone 8 <=> Gluconolactone + Menaquinol 8 | cytosol | - | 886888.3.2565_17.peg | -
beta-D-Glucose:quinone 1-oxoreductase (ubiquinone), irreversible | beta D-glucose + Ubiquinone-8 => Gluconolactone + Ubiquinol-8 | cytosol | - | 886888.3.2565_17.peg | -
Phosphopentomutase | alpha-D-Ribose 1-phosphate <=> alpha-D-Ribose 5-phosphate | cytosol | 5.4.2.-, 5.4.2.2, 5.4.2.7 | - | -
Phosphoribosylpyrophosphate Synthetase | ATP + alpha-D-Ribose 5-phosphate <=> AMP + proton + 5-Phospho-alpha-D-ribose 1-diphosphate | cytosol | 2.7.6.1 | AB3990_RS0102950 or AB3990_RS0114945 | -
Ribose-5-Phosphate Isomerase | alpha-D-Ribose 5-phosphate <=> D-ribulose 5-phosphate(2-) | cytosol | 5.3.1.6 | 886888.3.222_39.peg | -
Ribulose 5-Phosphate 3-Epimerase | D-ribulose 5-phosphate(2-) <=> D-xylulose 5-phosphate(2-) | cytosol | 5.1.3.1 | AB3990_RS0117805 | -
Ribokinase | ATP + D-ribose => ADP + proton + alpha-D-Ribose 5-phosphate | cytosol | 2.7.1.15 | AB3990_RS0101085 | -